Urea cycle and metabolism of amino groups in Acinetobacter baumannii strain 470.3347
Subsystem of iCN718 strain model 470.3347, a genome-scale metabolic model of Acinetobacter baumannii strain 470.3347. It holds 20 reactions and 25 genes.

reaction | equation | compartment | EC | gene rule | PMID
GLU5K: Glutamate 5-kinase | ATP C10H12N5O13P3 + L-Glutamate => ADP C10H12N5O10P2 + L-Glutamate 5-phosphate | cytosol | 2.7.2.11 | ABAYE0962 | -
G5SD: Glutamate-5-semialdehyde dehydrogenase | L-Glutamate 5-phosphate + H+ + NADPH => L-Glutamate 5-semialdehyde + NADP+ + Phosphate | cytosol | 1.2.1.41 | ABAYE3276 | -
G5SADs: L-glutamate 5-semialdehyde dehydratase (spontaneous) | L-Glutamate 5-semialdehyde <=> 1-Pyrroline-5-carboxylate + H2O + H+ | cytosol | - | - | -
P5CR: Pyrroline-5-carboxylate reductase | 1-Pyrroline-5-carboxylate + 2 H+ + NADPH <=> NADP+ + L-Proline | cytosol | 1.5.1.2 | ABAYE2533 or ABAYE3151 | -
P5CRx: Pyrroline-5-carboxylate reductase(nadh) | 1-Pyrroline-5-carboxylate + 2 H+ + NADH => NAD+ + L-Proline | cytosol | 1.5.1.2, 1.5.99.8 | ABAYE2533 or ABAYE3151 | -
ACGS: N-acetylglutamate synthase | Acetyl-CoA + L-Glutamate => N-Acetyl-L-glutamate + CoA + H+ | cytosol | 2.3.1.1 | ABAYE3105 or ABAYE3839 | -
ACGK: Acetylglutamate kinase | N-Acetyl-L-glutamate + ATP C10H12N5O13P3 => N-Acetyl-L-glutamyl 5-phosphate + ADP C10H12N5O10P2 | cytosol | 2.7.2.8 | ABAYE2927 | -
AGPR: N-acetyl-g-glutamyl-phosphate reductase | N-Acetyl-L-glutamyl 5-phosphate + H+ + NADPH => N-Acetyl-L-glutamate 5-semialdehyde + NADP+ + Phosphate | cytosol | 1.2.1.38 | ABAYE1653 | -
ACOTA: Acetylornithine transaminase | N-Acetyl-L-glutamate 5-semialdehyde + L-Glutamate => N2-Acetyl-L-ornithine + 2-Oxoglutarate | cytosol | 2.6.1.11 | ABAYE1625 | -
ORNTAC: Ornithine transacetylase | N2-Acetyl-L-ornithine + L-Glutamate <=> N-Acetyl-L-glutamate + Ornithine | cytosol | 2.3.1.35 | ABAYE3105 | -
OCBT: Ornithine carbamoyltransferase | Carbamoyl phosphate + Ornithine => L-Citrulline + H+ + Phosphate | cytosol | 2.1.3.3 | ABAYE1571 | -
ARGSS: Argininosuccinate synthase | L-Aspartate + ATP C10H12N5O13P3 + L-Citrulline <=> AMP C10H12N5O7P + N(omega)-(L-Arginino)succinate + H+ + Diphosphate | cytosol | 6.3.4.5 | ABAYE2641 | -
ARGSL: Argininosuccinate lyase | N(omega)-(L-Arginino)succinate <=> L-Arginine + Fumarate | cytosol | 4.3.2.1 | ABAYE3511 | -
NABTNO: N4 AcetylaminobutanalNAD oxidoreductase | H2O + N4 Acetylaminobutanal C6H11NO2 + NAD+ <=> 4 Acetamidobutanoate C6H10NO3 + 2 H+ + NADH | cytosol | 1.2.1.3 | ABAYE1028 or ABAYE1460 or ABAYE2333 or ABAYE2837 | -
4ABUTD: 4-Aminobutyraldehyde:NAD+ oxidoreductase | 4-Aminobutanal + H2O + NADP+ <=> 4-Aminobutanoate + 2 H+ + NADPH | cytosol | 1.2.1, 1.2.1.3 | ABAYE1028 or ABAYE1460 or ABAYE2333 or ABAYE2837 | -
AABHH: Alpha-Aminobutyryl histidine hydrolase | 4-Aminobutanoate + L-Histidine <=> H2O + Homocarnosine | cytosol | 3.4.13.18, 3.4.13.20, 3.4.13.3 | ABAYE1209 | -
MTAN: Methylthioadenosine nucleosidase | 5-Methylthioadenosine + H2O <=> 5-Methylthio-D-ribose + Adenine | cytosol | 3.2.2.16, 3.2.2.9 | ABAYE3028 or ABAYE3846 | -
AMID: GUANIDINOBUTANAMIDE-NH3-RXN | 4 Guanidinobutanamide C5H13N4O + H2O <=> 4 Guanidinobutanoate C5H11N3O2 + Ammonium | cytosol | 3.5.1.4 | ABAYE1700 or ABAYE2422 | -
UREA: Urease | H2O + 2 H+ + Urea CH4N2O <=> CO2 + 2 Ammonium | cytosol | 3.5.1.5 | ABAYE2776 and ABAYE2777 and ABAYE2778 | -
ALPHNH: Allophanate hydrolase | Allophanate C2H3N2O3 + H2O + 3 H+ <=> 2 CO2 + 2 Ammonium | cytosol | 3.5.1.54 | ABAYE2439 | -